One subsystem of MethanosarcinaBarkeri.mdl (vicru93/Community-scale-metabolic-modelling-in-AD), a genome-scale metabolic model of an organism or community that the file does not name: 3 reactions.
The model file names no subsystems; reactions are grouped by the subsystem or pathway that their identifiers have in BiGG, VMH, KEGG or MetaCyc, so a group may be only a fragment of its pathway.

1. 7,8-didemethyl-8-hydroxy-5-deazariboflavin synthetase
   H2O + 2 NADP + p-hydroxyphenylpyruvate + 4--1-D-Ribitylamino-5-aminouracil → 2 NADPH + NH3 + 2 H+ + Oxalate + 7,8-didemethyl-8-hydroxy-5-deazariboflavin  (cytosol)
   MetaNetX MNXR97520

2. 2-phospho-L-lactate synthase
   GTP + L-Lactate → GDP + H+ + 2-phospho-L-lactate  (cytosol)
   MetaNetX MNXR94829

3. LPPG synthetase
   2-phospho-L-lactate + GTP → PPi + lactyl-(2)-diphospho-(5')-guanosine  (cytosol)
   MetaNetX MNXR101200

Subsystem: Vitamins & Cofactor Biosynthesis